AGORA2 Pseudomonas putida TRO1: Lipopolysaccharide biosynthesis
Organism: Pseudomonas putida TRO1
30 reactions and 21 genes.
Reactions are grouped by the subsystem they have in other AGORA2 strains.

reaction | equation | compartment | EC | gene rule | PMID
KDOPSr: 3-deoxy-D-manno-octulosonic-acid 8-phosphate synthease, reversible | D-Arabinose 5-phosphate + H2O + Phosphoenolpyruvate ⇌ 3-Deoxy-D-manno-octulosonate 8-phosphate + phosphate | cytoplasm | 2.5.1.55 | C206_RS21085 or C206_RS28570 | -
KDOPP: 3-deoxy-manno-octulosonate-8-phosphatase | H2O + 3-Deoxy-D-manno-octulosonate 8-phosphate → 3-Deoxy-D-manno-2-octulosonate + phosphate | cytoplasm | 3.1.3.45 | C206_RS02620 | -
KDOCT2: 3-deoxy-manno-octulosonate cytidylyltransferase | CTP + 3-Deoxy-D-manno-2-octulosonate → CMP-3-deoxy-D-manno-octulosonate + Diphosphate | cytoplasm | 2.7.7.38 | C206_RS30300 or C206_RS12540 | -
CDOSKT: 3-deoxy-D-manno-octulosonic acid transferase | CMP-3-deoxy-D-manno-octulosonate + KDO-lipid IV(A) ⇌ CMP + H+ + KDO(2)-lipid IV(A) | cytoplasm | 2.4.99.13 | - | -
EDTXS1: Endotoxin Synthesis (lauroyl transferase) | Dodecanoyl-ACP (n-C12:0ACP) + KDO(2)-lipid IV(A) → acyl carrier protein + KDO(2)-lipid IV(A) with laurate | cytoplasm | 2.3.1.- | C206_RS11085 or C206_RS04700 | -
EDTXS2: Endotoxin Synthesis (myristoyl transferase) | KDO(2)-lipid IV(A) with laurate + Myristoyl-ACP (n-C14:0ACP) → acyl carrier protein + KDO(2)-lipid (A) | cytoplasm | 2.3.1.- | - | -
HEPT1: heptosyltransferase I (LPS core synthesis) | ADP-L-glycero-D-manno-heptose + KDO(2)-lipid (A) → ADP + H+ + heptosyl-kdo2-lipidA | cytoplasm | 2.4.1.- | C206_RS16400 | -
HEPT2: heptosyltransferase II (LPS core synthesis) | ADP-L-glycero-D-manno-heptose + heptosyl-kdo2-lipidA → ADP + H+ + heptosyl-heptosyl-kdo2-lipidA | cytoplasm | 2.4.1.- | C206_RS16395 | -
HEPK1: LPS heptose kinase I (LPS core synthesis) | ATP + heptosyl-heptosyl-kdo2-lipidA → ADP + H+ + phospho-heptosyl-heptosyl-kdo2-lipidA | cytoplasm | 2.7.1.166 | C206_RS16410 | -
HEPT3: heptosyltransferase III (LPS core synthesis) | ADP-L-glycero-D-manno-heptose + phospho-heptosyl-heptosyl-kdo2-lipidA → ADP + H+ + heptosyl-phospho-heptosyl-heptosyl-kdo2-lipidA | cytoplasm | 2.4.1.- | - | -
HEPK2: LPS heptose kinase II (LPS core synthesis) | ATP + heptosyl-phospho-heptosyl-heptosyl-kdo2-lipidA → ADP + H+ + phospho-heptosyl-phospho-heptosyl-heptosyl-kdo2-lipidA | cytoplasm | 2.7.1.167 | - | -
MOAT3C: 3-deoxy-D-manno-octulosonic acid transferase III (LPS core biosynthesis) | CMP-3-deoxy-D-manno-octulosonate + phospho-heptosyl-phospho-heptosyl-heptosyl-kdo2-lipidA → CMP + H+ + kdo-phospho-heptosyl-phospho-heptosyl-heptosyl-kdo2-lipidA | cytoplasm | 2.4.99.12 | C206_RS19185 | -
RHAT1: rhamnosyltransferase I (LPS core biosynthesis) | dTDP-L-rhamnose + kdo-phospho-heptosyl-phospho-heptosyl-heptosyl-kdo2-lipidA → dTDP + H+ + inner core oligosaccharide lipid A (E coli) | cytoplasm | 2.4.1.- | - | -
GLCTR1: glucosyltransferase I (LPS core synthesis) | inner core oligosaccharide lipid A (E coli) + UDPglucose → glucosyl-inner core oligosaccharide lipid A + H+ + UDP | cytoplasm | 2.4.1.- | C206_RS16405 | -
GALT1: galactosyltransferase I (LPS core synthesis) | glucosyl-inner core oligosaccharide lipid A + UDPglucose → galactosyl-glucosyl-inner core oligosaccharide lipid A + H+ + UDP | cytoplasm | 2.4.1.- | - | -
GLCTR2: glucosyltransferase II (LPS core synthesis) | galactosyl-glucosyl-inner core oligosaccharide lipid A + UDPglucose → glucosyl-galactosyl-glucosyl-inner core oligosaccharide lipid A + H+ + UDP | cytoplasm | 2.4.1.- | - | -
GLCTR3: glucosyltransferase III (LPS core synthesis) | glucosyl-galactosyl-glucosyl-inner core oligosaccharide lipid A + UDPglucose → glucosyl-glucosyl-galactosyl-glucosyl-inner core oligosaccharide lipid A + H+ + UDP | cytoplasm | 2.4.1.- | - | -
HEPT4: heptosyltransferase IV (LPS core synthesis) | ADP-L-glycero-D-manno-heptose + glucosyl-glucosyl-galactosyl-glucosyl-inner core oligosaccharide lipid A → ADP + core oligosaccharide lipid A + H+ | cytoplasm | 2.4.1.56 | - | -
MOAT: 3-deoxy-D-manno-octulosonic acid transferase | CMP-3-deoxy-D-manno-octulosonate + 2,3,23-Tetrakis(beta-hydroxymyristoyl)-D-glucosaminyl-1,6-beta-D-glucosamine 1,4-bisphosphate → CMP + H+ + KDO-lipid IV(A) | cytoplasm | 2.4.99.12 | - | -
S7PIr: sedoheptulose 7-phosphate isomerase (reversible) | Sedoheptulose 7-phosphate ⇌ D-Glycero-D-manno-heptose 7-phosphate | cytoplasm | 5.3.1.- | - | -
GMHEPK: D-glycero-D-manno-heptose 7-phosphate kinase | ATP + D-Glycero-D-manno-heptose 7-phosphate → ADP + D-Glycero-D-manno-heptose 1,7-bisphosphate + H+ | cytoplasm | 2.7.1.167, 2.7.7.70 | - | -
GMHEPPA: D-glycero-D-manno-heptose 1,7-bisphosphate phosphatase | D-Glycero-D-manno-heptose 1,7-bisphosphate + H2O → D-Glycero-D-manno-heptose 1-phosphate + phosphate | cytoplasm | 3.1.3.82, 3.1.3.83 | C206_RS04720 | -
GMHEPAT: D-glycero-D-manno-hepose 1-phosphate adenyltransferase | ATP + D-Glycero-D-manno-heptose 1-phosphate + H+ → ADP-D-glycero-D-manno-heptose + Diphosphate | cytoplasm | 2.7.1.167, 2.7.7.70 | - | -
AGMHE: ADP-D-glycero-D-manno-heptose epimerase | ADP-D-glycero-D-manno-heptose → ADP-L-glycero-D-manno-heptose | cytoplasm | 5.1.3.20 | - | -
TDPDRRr: dTDP-4-dehydrorhamnose reductase, reversible | dTDP-4-dehydro-6-deoxy-L-mannose(2-) + H+ + NADPH ⇌ dTDP-L-rhamnose + NADP+ | cytoplasm | 1.1.1.133 | C206_RS25035 or C206_RS21820 | -
UHGADA: UDP-3-O-acetylglucosamine deacetylase | H2O + UDP-3-O-(3-hydroxytetradecanoyl)-N-acetylglucosamine → Acetate + UDP-3-O-(3-hydroxytetradecanoyl)-D-glucosamine | cytoplasm | 3.5.1.108 | C206_RS04175 | -
U23GAAT: UDP-3-O-(3-hydroxymyristoyl)glucosamine acyltransferase | (R)-3-Hydroxytetradecanoyl-[acyl-carrier protein] + UDP-3-O-(3-hydroxytetradecanoyl)-D-glucosamine → acyl carrier protein + H+ + UDP-2,3-bis(3-hydroxytetradecanoyl)glucosamine | cytoplasm | 2.3.1.191 | C206_RS21040 | -
LPADSS: Lipid A disaccaride synthase | 2,3-Bis(3-hydroxytetradecanoyl)-beta-D-glucosaminyl 1-phosphate + UDP-2,3-bis(3-hydroxytetradecanoyl)glucosamine → H+ + Lipid A Disaccharide + UDP | cytoplasm | 2.4.1.182 | C206_RS21055 or C206_RS19585 | -
TDSK: Tetraacyldisaccharide 4kinase | ATP + Lipid A Disaccharide → ADP + H+ + 2,3,23-Tetrakis(beta-hydroxymyristoyl)-D-glucosaminyl-1,6-beta-D-glucosamine 1,4-bisphosphate | cytoplasm | 2.7.1.130 | C206_RS12530 | -
USHD: UDP-sugar hydrolase | H2O + UDP-2,3-bis(3-hydroxytetradecanoyl)glucosamine → 2 H+ + 2,3-Bis(3-hydroxytetradecanoyl)-beta-D-glucosaminyl 1-phosphate + UMP | cytoplasm | 3.6.1.45 | C206_RS19700 | -

Genes: C206_RS11085, C206_RS04700, C206_RS16405, C206_RS04720, C206_RS16410, C206_RS16400, C206_RS16395, C206_RS30300, C206_RS12540, C206_RS02620, C206_RS21085, C206_RS28570, C206_RS21055, C206_RS19585, C206_RS19185, C206_RS25035, C206_RS21820, C206_RS12530, C206_RS21040, C206_RS04175, C206_RS19700